Eicosanoid metabolism in Homo sapiens (part 1 of 2)
Subsystem of ecModel (SysBioChalmers/EnzymeConstrained_humanModels), a genome-scale metabolic model of Homo sapiens. It holds 302 reactions and 49 genes.

1. HMR_8561
   20-OH-LTB4 + O2 → 20-COOH-LTB4 + H+ + H2O  (endoplasmic reticulum)

2. Cytochrome P450 Leukotriene B4
   20-OH-LTB4 + NADPH + 1.5 O2 → 20-COOH-LTB4 + 2 H2O + NADP+  (endoplasmic reticulum)

3. Leukotriene-B4 20-Monooxygenase, EC 1.14.13.30
   10,11-dihydro-12-epi-LTB4 + H+ + NADPH + O2 → 20-OH-10,11-dihydro-LTB4 + H2O + NADP+  (cytosol)

4. RE3449C
   3 arachidonate + 5 H+ + 5 O2- → 3 9-peroxy-(5Z,7E,11Z,14Z)-eicosatetraenoate + 4 H2O  (cytosol)

5. RE3450C
   9,11-cycloperoxy-5-hydroperoxy-(6E,14Z)-eicosadienoate + 2 ascorbate + 2 H+ → 5,9,11-trihydroxyprosta-(6E,14Z)-dien-1-oate + 2 dehydroascorbic acid + H2O  (cytosol)

6. RE3452C
   3 arachidonate + 5 H+ + 5 O2- → 3 12-peroxy-(5Z,8Z,10E,14Z)-eicosatetraenoate + 4 H2O  (cytosol)

7. RE3455C
   4 arachidonate + 5 O2 → 4 8-peroxy-(5Z,9E,11Z,14Z)-eicosatetraenoate + 2 H2O  (cytosol)

8. RE3456C
   5,9-cyclo-6,8-cycloperoxy-12-hydroperoxy-(10E,14Z)-eicosadienoate + 2 ascorbate + 2 H+ → 5,9-cyclo-6,8,12-trihydroxy-(10E,14Z)-eicosadienoic acid + 2 dehydroascorbic acid + H2O  (cytosol)

9. RE3458C
   3 arachidonate + 5 H+ + 5 O2- → 3 11-peroxy-(5Z,8Z,12E,14Z)-eicosatetraenoate + 4 H2O  (cytosol)

10. (No1)
   arachidonate [cytosol] + O2 [cytosol] + 6.0386e-06 prot_O75342 [extracellular] → 12(R)-HPETE [cytosol]
   Genes: ALOX12B

11. (No1)
   arachidonate [endoplasmic reticulum] + H+ [endoplasmic reticulum] + NADPH [endoplasmic reticulum] + O2 [endoplasmic reticulum] + 2.1786e-05 prot_P24903 [extracellular] → 12-hydroxy-arachidonate [endoplasmic reticulum] + H2O [endoplasmic reticulum] + NADP+ [endoplasmic reticulum]
   Genes: CYP2F1

12. (No1)
   arachidonate [endoplasmic reticulum] + H+ [endoplasmic reticulum] + NADPH [endoplasmic reticulum] + O2 [endoplasmic reticulum] + 2.1786e-05 prot_P98187 [extracellular] → 18-hydroxy-arachidonate [endoplasmic reticulum] + H2O [endoplasmic reticulum] + NADP+ [endoplasmic reticulum]
   Genes: CYP4F8

13. (No1)
   arachidonate [endoplasmic reticulum] + H+ [endoplasmic reticulum] + NADPH [endoplasmic reticulum] + O2 [endoplasmic reticulum] + 2.1786e-05 prot_Q9HCS2 [extracellular] → 10-HETE [endoplasmic reticulum] + H2O [endoplasmic reticulum] + NADP+ [endoplasmic reticulum]
   Genes: CYP4F12

14. (arm)
   arachidonate + H+ + NADPH + 2 O2 → pmet_HMR_8557  (cytosol)
   Genes: PTGS2 or PTGS1

15. (No1)
   5.2659e-08 prot_P35354 [extracellular] + pmet_HMR_8557 [cytosol] → H2O [cytosol] + NADP+ [cytosol] + prostaglandin H2 [cytosol]
   Genes: PTGS2

16. (No2)
   5.2659e-08 prot_P23219 [extracellular] + pmet_HMR_8557 [cytosol] → H2O [cytosol] + NADP+ [cytosol] + prostaglandin H2 [cytosol]
   Genes: PTGS1

17. (arm)
   arachidonate + H+ + NADPH + 2 O2 → pmet_HMR_8558  (endoplasmic reticulum)
   Genes: PTGS2 or PTGS1

18. (No1)
   5.2659e-08 prot_P35354 [extracellular] + pmet_HMR_8558 [endoplasmic reticulum] → H2O [endoplasmic reticulum] + NADP+ [endoplasmic reticulum] + prostaglandin H2 [endoplasmic reticulum]
   Genes: PTGS2

19. (reversible) (arm)
   prostaglandin H2 → pmet_HMR_8559_REV  (endoplasmic reticulum)
   Genes: PTGDS or HPGDS

20. (reversible) (No1)
   0.00010522 prot_P41222 [extracellular] + pmet_HMR_8559_REV [endoplasmic reticulum] → prostaglandin D2 [endoplasmic reticulum]
   Genes: PTGDS

21. RE3535, EC 1.13.11.34
   2 H+ + prostaglandin D2 → H2O + 9-deoxy-delta12-PGD2  (endoplasmic reticulum)

22. RE3535R (reversible), EC 1.13.11.34
   H2O + 9-deoxy-delta12-PGD2 → 2 H+ + prostaglandin D2  (endoplasmic reticulum)

23. (arm)
   prostaglandin D2 → pmet_HMR_8559  (endoplasmic reticulum)
   Genes: PTGDS or HPGDS

24. (No1)
   pmet_HMR_8559 [endoplasmic reticulum] + 0.00010522 prot_P41222 [extracellular] → prostaglandin H2 [endoplasmic reticulum]
   Genes: PTGDS

25. (reversible) (arm)
   prostaglandin H2 → pmet_HMR_8560_REV  (endoplasmic reticulum)
   Genes: PTGES3 or PTGES2 or PTGES

26. (reversible) (No1)
   5.5556e-06 prot_Q15185 [extracellular] + pmet_HMR_8560_REV [endoplasmic reticulum] → prostaglandin E2 [endoplasmic reticulum]
   Genes: PTGES3

27. (arm)
   prostaglandin E2 → pmet_HMR_8560  (endoplasmic reticulum)
   Genes: PTGES3 or PTGES2 or PTGES

28. (No1)
   3.7037e-06 prot_Q15185 [extracellular] + pmet_HMR_8560 [endoplasmic reticulum] → prostaglandin H2 [endoplasmic reticulum]
   Genes: PTGES3

29. (No2)
   3.7037e-06 prot_Q9H7Z7 [extracellular] + pmet_HMR_8560 [endoplasmic reticulum] → prostaglandin H2 [endoplasmic reticulum]
   Genes: PTGES2

30. (No3)
   3.7037e-06 prot_O14684 [extracellular] + pmet_HMR_8560 [endoplasmic reticulum] → prostaglandin H2 [endoplasmic reticulum]
   Genes: PTGES

31. (reversible) (No2)
   5.5556e-06 prot_Q9H7Z7 [extracellular] + pmet_HMR_8560_REV [endoplasmic reticulum] → prostaglandin E2 [endoplasmic reticulum]
   Genes: PTGES2

32. (reversible) (No3)
   5.5556e-06 prot_O14684 [extracellular] + pmet_HMR_8560_REV [endoplasmic reticulum] → prostaglandin E2 [endoplasmic reticulum]
   Genes: PTGES

33. (No2)
   2.8935e-08 prot_O60760 [extracellular] + pmet_HMR_8559 [endoplasmic reticulum] → prostaglandin H2 [endoplasmic reticulum]
   Genes: HPGDS

34. Glutathione Transferase (arm)
   GSH + 9-deoxy-delta12-PGD2 → pmet_RE3532R  (endoplasmic reticulum)
   Genes: MGST1 or MGST2 or MGST3

35. Glutathione Transferase (No1)
   2.0276e-07 prot_P10620 [extracellular] + pmet_RE3532R [endoplasmic reticulum] → S-(9-deoxy-delta12-PGD2)-glutathione [endoplasmic reticulum]
   Genes: MGST1

36. Glutathione Transferase (reversible) (arm)
   S-(9-deoxy-delta12-PGD2)-glutathione → pmet_RE3532R_REV  (endoplasmic reticulum)
   Genes: MGST1 or MGST2 or MGST3

37. Glutathione Transferase (reversible) (No1)
   2.8935e-08 prot_P10620 [extracellular] + pmet_RE3532R_REV [endoplasmic reticulum] → GSH [endoplasmic reticulum] + 9-deoxy-delta12-PGD2 [endoplasmic reticulum]
   Genes: MGST1

38. (No1)
   GSH [endoplasmic reticulum] + leukotriene A4 [endoplasmic reticulum] + 2.3148e-05 prot_Q16873 [extracellular] → leukotriene C4 [endoplasmic reticulum]
   Genes: LTC4S

39. (arm)
   H2O + leukotriene C4 → pmet_HMR_8548  (endoplasmic reticulum)
   Genes: GGT5 or GGT1 or GGTLC2 or GGT7 or ENSG00000133475 or GGTLC1 or GGT6

40. (No1)
   2.4155e-07 prot_P36269 [extracellular] + pmet_HMR_8548 [endoplasmic reticulum] → glutamate [endoplasmic reticulum] + LTD4 [endoplasmic reticulum]
   Genes: GGT5

41. (reversible) (arm)
   glutamate + LTD4 → pmet_HMR_8548_REV  (endoplasmic reticulum)
   Genes: GGT5 or GGT1 or GGTLC2 or GGT7 or ENSG00000133475 or GGTLC1 or GGT6

42. (reversible) (No1)
   2.4155e-07 prot_P36269 [extracellular] + pmet_HMR_8548_REV [endoplasmic reticulum] → H2O [endoplasmic reticulum] + leukotriene C4 [endoplasmic reticulum]
   Genes: GGT5

43. (reversible) (No2)
   2.4155e-07 prot_P19440 [extracellular] + pmet_HMR_8548_REV [endoplasmic reticulum] → H2O [endoplasmic reticulum] + leukotriene C4 [endoplasmic reticulum]
   Genes: GGT1

44. (reversible) (No3)
   2.4155e-07 prot_Q14390 [extracellular] + pmet_HMR_8548_REV [endoplasmic reticulum] → H2O [endoplasmic reticulum] + leukotriene C4 [endoplasmic reticulum]
   Genes: GGTLC2

45. (reversible) (No4)
   2.4155e-07 prot_Q9UJ14 [extracellular] + pmet_HMR_8548_REV [endoplasmic reticulum] → H2O [endoplasmic reticulum] + leukotriene C4 [endoplasmic reticulum]
   Genes: GGT7

46. (reversible) (No5)
   2.4155e-07 prot_P36268 [extracellular] + pmet_HMR_8548_REV [endoplasmic reticulum] → H2O [endoplasmic reticulum] + leukotriene C4 [endoplasmic reticulum]
   Genes: ENSG00000133475

47. (reversible) (No6)
   2.4155e-07 prot_Q9BX51 [extracellular] + pmet_HMR_8548_REV [endoplasmic reticulum] → H2O [endoplasmic reticulum] + leukotriene C4 [endoplasmic reticulum]
   Genes: GGTLC1

48. (reversible) (No7)
   2.4155e-07 prot_Q6P531 [extracellular] + pmet_HMR_8548_REV [endoplasmic reticulum] → H2O [endoplasmic reticulum] + leukotriene C4 [endoplasmic reticulum]
   Genes: GGT6

49. (No2)
   2.4155e-07 prot_P19440 [extracellular] + pmet_HMR_8548 [endoplasmic reticulum] → glutamate [endoplasmic reticulum] + LTD4 [endoplasmic reticulum]
   Genes: GGT1

50. (No3)
   2.4155e-07 prot_Q14390 [extracellular] + pmet_HMR_8548 [endoplasmic reticulum] → glutamate [endoplasmic reticulum] + LTD4 [endoplasmic reticulum]
   Genes: GGTLC2

51. (No4)
   2.4155e-07 prot_Q9UJ14 [extracellular] + pmet_HMR_8548 [endoplasmic reticulum] → glutamate [endoplasmic reticulum] + LTD4 [endoplasmic reticulum]
   Genes: GGT7

52. (No5)
   2.4155e-07 prot_P36268 [extracellular] + pmet_HMR_8548 [endoplasmic reticulum] → glutamate [endoplasmic reticulum] + LTD4 [endoplasmic reticulum]
   Genes: ENSG00000133475

53. (No6)
   2.4155e-07 prot_Q9BX51 [extracellular] + pmet_HMR_8548 [endoplasmic reticulum] → glutamate [endoplasmic reticulum] + LTD4 [endoplasmic reticulum]
   Genes: GGTLC1

54. (No7)
   2.4155e-07 prot_Q6P531 [extracellular] + pmet_HMR_8548 [endoplasmic reticulum] → glutamate [endoplasmic reticulum] + LTD4 [endoplasmic reticulum]
   Genes: GGT6

55. Glutathione Transferase (arm)
   GSH + prostaglandin J2 → pmet_RE3533R  (endoplasmic reticulum)
   Genes: MGST1 or MGST2 or MGST3

56. Glutathione Transferase (No1)
   2.0276e-07 prot_P10620 [extracellular] + pmet_RE3533R [endoplasmic reticulum] → S-(PGJ2)-glutathione [endoplasmic reticulum]
   Genes: MGST1

57. Glutathione Transferase (reversible) (arm)
   S-(PGJ2)-glutathione → pmet_RE3533R_REV  (endoplasmic reticulum)
   Genes: MGST1 or MGST2 or MGST3

58. Glutathione Transferase (reversible) (No1)
   2.8935e-08 prot_P10620 [extracellular] + pmet_RE3533R_REV [endoplasmic reticulum] → GSH [endoplasmic reticulum] + prostaglandin J2 [endoplasmic reticulum]
   Genes: MGST1

59. Glutathione Transferase (arm)
   delta-12-prostaglandin J2 + GSH → pmet_RE3534R  (endoplasmic reticulum)
   Genes: MGST1 or MGST2 or MGST3

60. Glutathione Transferase (No1)
   2.0276e-07 prot_P10620 [extracellular] + pmet_RE3534R [endoplasmic reticulum] → S-(9-deoxy-delta9,12-PGD2)-glutathione [endoplasmic reticulum]
   Genes: MGST1

61. Glutathione Transferase (reversible) (arm)
   S-(9-deoxy-delta9,12-PGD2)-glutathione → pmet_RE3534R_REV  (endoplasmic reticulum)
   Genes: MGST1 or MGST2 or MGST3

62. Glutathione Transferase (reversible) (No1)
   2.8935e-08 prot_P10620 [extracellular] + pmet_RE3534R_REV [endoplasmic reticulum] → delta-12-prostaglandin J2 [endoplasmic reticulum] + GSH [endoplasmic reticulum]
   Genes: MGST1

63. RE3421R (reversible)
   delta-12-prostaglandin J2 → prostaglandin J2  (endoplasmic reticulum)

64. RE3421
   prostaglandin J2 → delta-12-prostaglandin J2  (endoplasmic reticulum)

65. Glutathione Transferase (arm)
   GSH + prostaglandin A2 → pmet_RE3554R  (endoplasmic reticulum)
   Genes: MGST1 or MGST2 or MGST3

66. Glutathione Transferase (No1)
   2.0276e-07 prot_P10620 [extracellular] + pmet_RE3554R [endoplasmic reticulum] → S-(PGA2)-glutathione [endoplasmic reticulum]
   Genes: MGST1

67. Glutathione Transferase (reversible) (arm)
   S-(PGA2)-glutathione → pmet_RE3554R_REV  (endoplasmic reticulum)
   Genes: MGST1 or MGST2 or MGST3

68. Glutathione Transferase (reversible) (No1)
   2.8935e-08 prot_P10620 [extracellular] + pmet_RE3554R_REV [endoplasmic reticulum] → GSH [endoplasmic reticulum] + prostaglandin A2 [endoplasmic reticulum]
   Genes: MGST1

69. Glutathione Transferase (arm)
   GSH + prostaglandin A1 → pmet_RE3557R  (endoplasmic reticulum)
   Genes: MGST1 or MGST2 or MGST3

70. Glutathione Transferase (No1)
   2.0276e-07 prot_P10620 [extracellular] + pmet_RE3557R [endoplasmic reticulum] → S-(PGA1)-glutathione [endoplasmic reticulum]
   Genes: MGST1

71. Glutathione Transferase (reversible) (arm)
   S-(PGA1)-glutathione → pmet_RE3557R_REV  (endoplasmic reticulum)
   Genes: MGST1 or MGST2 or MGST3

72. Glutathione Transferase (reversible) (No1)
   2.8935e-08 prot_P10620 [extracellular] + pmet_RE3557R_REV [endoplasmic reticulum] → GSH [endoplasmic reticulum] + prostaglandin A1 [endoplasmic reticulum]
   Genes: MGST1

73. Glutathione Transferase (reversible) (No2)
   2.8935e-08 prot_Q99735 [extracellular] + pmet_RE3557R_REV [endoplasmic reticulum] → GSH [endoplasmic reticulum] + prostaglandin A1 [endoplasmic reticulum]
   Genes: MGST2

74. Glutathione Transferase (reversible) (No3)
   2.8935e-08 prot_O14880 [extracellular] + pmet_RE3557R_REV [endoplasmic reticulum] → GSH [endoplasmic reticulum] + prostaglandin A1 [endoplasmic reticulum]
   Genes: MGST3

75. Glutathione Transferase (No2)
   2.0276e-07 prot_Q99735 [extracellular] + pmet_RE3557R [endoplasmic reticulum] → S-(PGA1)-glutathione [endoplasmic reticulum]
   Genes: MGST2

76. Glutathione Transferase (No3)
   2.0276e-07 prot_O14880 [extracellular] + pmet_RE3557R [endoplasmic reticulum] → S-(PGA1)-glutathione [endoplasmic reticulum]
   Genes: MGST3

77. Glutathione Transferase (reversible) (No2)
   2.8935e-08 prot_Q99735 [extracellular] + pmet_RE3554R_REV [endoplasmic reticulum] → GSH [endoplasmic reticulum] + prostaglandin A2 [endoplasmic reticulum]
   Genes: MGST2

78. Glutathione Transferase (reversible) (No3)
   2.8935e-08 prot_O14880 [extracellular] + pmet_RE3554R_REV [endoplasmic reticulum] → GSH [endoplasmic reticulum] + prostaglandin A2 [endoplasmic reticulum]
   Genes: MGST3

79. Glutathione Transferase (No2)
   2.0276e-07 prot_Q99735 [extracellular] + pmet_RE3554R [endoplasmic reticulum] → S-(PGA2)-glutathione [endoplasmic reticulum]
   Genes: MGST2

80. Glutathione Transferase (No3)
   2.0276e-07 prot_O14880 [extracellular] + pmet_RE3554R [endoplasmic reticulum] → S-(PGA2)-glutathione [endoplasmic reticulum]
   Genes: MGST3

81. Glutathione Transferase (reversible) (No2)
   2.8935e-08 prot_Q99735 [extracellular] + pmet_RE3534R_REV [endoplasmic reticulum] → delta-12-prostaglandin J2 [endoplasmic reticulum] + GSH [endoplasmic reticulum]
   Genes: MGST2

82. Glutathione Transferase (reversible) (No3)
   2.8935e-08 prot_O14880 [extracellular] + pmet_RE3534R_REV [endoplasmic reticulum] → delta-12-prostaglandin J2 [endoplasmic reticulum] + GSH [endoplasmic reticulum]
   Genes: MGST3

83. Glutathione Transferase (No2)
   2.0276e-07 prot_Q99735 [extracellular] + pmet_RE3534R [endoplasmic reticulum] → S-(9-deoxy-delta9,12-PGD2)-glutathione [endoplasmic reticulum]
   Genes: MGST2

84. Glutathione Transferase (No3)
   2.0276e-07 prot_O14880 [extracellular] + pmet_RE3534R [endoplasmic reticulum] → S-(9-deoxy-delta9,12-PGD2)-glutathione [endoplasmic reticulum]
   Genes: MGST3

85. Glutathione Transferase (reversible) (No2)
   2.8935e-08 prot_Q99735 [extracellular] + pmet_RE3533R_REV [endoplasmic reticulum] → GSH [endoplasmic reticulum] + prostaglandin J2 [endoplasmic reticulum]
   Genes: MGST2

86. Glutathione Transferase (reversible) (No3)
   2.8935e-08 prot_O14880 [extracellular] + pmet_RE3533R_REV [endoplasmic reticulum] → GSH [endoplasmic reticulum] + prostaglandin J2 [endoplasmic reticulum]
   Genes: MGST3

87. Glutathione Transferase (No2)
   2.0276e-07 prot_Q99735 [extracellular] + pmet_RE3533R [endoplasmic reticulum] → S-(PGJ2)-glutathione [endoplasmic reticulum]
   Genes: MGST2

88. Glutathione Transferase (No3)
   2.0276e-07 prot_O14880 [extracellular] + pmet_RE3533R [endoplasmic reticulum] → S-(PGJ2)-glutathione [endoplasmic reticulum]
   Genes: MGST3

89. Glutathione Transferase (reversible) (No2)
   2.8935e-08 prot_Q99735 [extracellular] + pmet_RE3532R_REV [endoplasmic reticulum] → GSH [endoplasmic reticulum] + 9-deoxy-delta12-PGD2 [endoplasmic reticulum]
   Genes: MGST2

90. Glutathione Transferase (reversible) (No3)
   2.8935e-08 prot_O14880 [extracellular] + pmet_RE3532R_REV [endoplasmic reticulum] → GSH [endoplasmic reticulum] + 9-deoxy-delta12-PGD2 [endoplasmic reticulum]
   Genes: MGST3

91. Glutathione Transferase (No2)
   2.0276e-07 prot_Q99735 [extracellular] + pmet_RE3532R [endoplasmic reticulum] → S-(9-deoxy-delta12-PGD2)-glutathione [endoplasmic reticulum]
   Genes: MGST2

92. Glutathione Transferase (No3)
   2.0276e-07 prot_O14880 [extracellular] + pmet_RE3532R [endoplasmic reticulum] → S-(9-deoxy-delta12-PGD2)-glutathione [endoplasmic reticulum]
   Genes: MGST3

93. (reversible) (No2)
   0.00010522 prot_O60760 [extracellular] + pmet_HMR_8559_REV [endoplasmic reticulum] → prostaglandin D2 [endoplasmic reticulum]
   Genes: HPGDS

94. (No2)
   5.2659e-08 prot_P23219 [extracellular] + pmet_HMR_8558 [endoplasmic reticulum] → H2O [endoplasmic reticulum] + NADP+ [endoplasmic reticulum] + prostaglandin H2 [endoplasmic reticulum]
   Genes: PTGS1

95. Arachidonate 5-Lipoxygenase (No1)
   O2 [nucleus] + (18R)-HEPE [nucleus] + 0.034722 prot_P09917 [extracellular] → H2O [nucleus] + 5,6-epoxy,(18R)-HEPE [nucleus]
   Genes: ALOX5

96. Acyl Coenzyme A Oxidase (arm)
   O2 + omega-COOH-dinor-LTE4-CoA → pmet_RE3580X  (peroxisome)
   Genes: ACAA1 or ACOX3 or ACOX1 or ACOX2

97. Acyl Coenzyme A Oxidase (No1)
   1.8769e-05 prot_P09110 [extracellular] + pmet_RE3580X [peroxisome] → 18-COOH-(16E)-dinor-LTE5-CoA [peroxisome] + H2O2 [peroxisome]
   Genes: ACAA1

98. Acyl Coenzyme A Oxidase (No2)
   12.8601 prot_O15254 [extracellular] + pmet_RE3580X [peroxisome] → 18-COOH-(16E)-dinor-LTE5-CoA [peroxisome] + H2O2 [peroxisome]
   Genes: ACOX3

99. Acyl Coenzyme A Oxidase (No3)
   12.8601 prot_Q15067 [extracellular] + pmet_RE3580X [peroxisome] → 18-COOH-(16E)-dinor-LTE5-CoA [peroxisome] + H2O2 [peroxisome]
   Genes: ACOX1

100. Acyl Coenzyme A Oxidase (No4)
   6.797e-06 prot_Q99424 [extracellular] + pmet_RE3580X [peroxisome] → 18-COOH-(16E)-dinor-LTE5-CoA [peroxisome] + H2O2 [peroxisome]
   Genes: ACOX2

101. HMR_8547
   H2O + leukotriene C4 → glycine + leukotriene F4  (cytosol)

102. (reversible)
   glycine + leukotriene F4 → H2O + leukotriene C4  (cytosol)

103. (reversible)
   glycine + leukotriene E4 → H2O + LTD4  (cytosol)

104. HMR_8552
   H2O + LTD4 → glycine + leukotriene E4  (cytosol)

105. (reversible)
   glutamate + leukotriene E4 → H2O + leukotriene F4  (cytosol)

106. HMR_8549
   H2O + leukotriene F4 → glutamate + leukotriene E4  (cytosol)

107. RE2078
   prostaglandin E2 → H2O + prostaglandin A2  (mitochondria)

108. RE2078M (reversible)
   H2O + prostaglandin A2 → prostaglandin E2  (mitochondria)

109. Glutathione Transferase (arm)
   GSH + prostaglandin A2 → pmet_RE3554M  (mitochondria)
   Genes: MGST1 or GSTZ1 or GSTK1

110. Glutathione Transferase (No1)
   2.0276e-07 prot_P10620 [extracellular] + pmet_RE3554M [mitochondria] → S-(PGA2)-glutathione [mitochondria]
   Genes: MGST1

111. Glutathione Transferase (reversible) (arm)
   S-(PGA2)-glutathione → pmet_RE3554M_REV  (mitochondria)
   Genes: MGST1 or GSTZ1 or GSTK1

112. Glutathione Transferase (reversible) (No1)
   2.8935e-08 prot_P10620 [extracellular] + pmet_RE3554M_REV [mitochondria] → GSH [mitochondria] + prostaglandin A2 [mitochondria]
   Genes: MGST1

113. Glutathione Transferase (arm)
   GSH + 9-deoxy-delta12-PGD2 → pmet_RE3532M  (mitochondria)
   Genes: MGST1 or GSTZ1 or GSTK1

114. Glutathione Transferase (No1)
   2.0276e-07 prot_P10620 [extracellular] + pmet_RE3532M [mitochondria] → S-(9-deoxy-delta12-PGD2)-glutathione [mitochondria]
   Genes: MGST1

115. Glutathione Transferase (reversible) (arm)
   S-(9-deoxy-delta12-PGD2)-glutathione → pmet_RE3532M_REV  (mitochondria)
   Genes: MGST1 or GSTZ1 or GSTK1

116. Glutathione Transferase (reversible) (No1)
   2.8935e-08 prot_P10620 [extracellular] + pmet_RE3532M_REV [mitochondria] → GSH [mitochondria] + 9-deoxy-delta12-PGD2 [mitochondria]
   Genes: MGST1

117. Glutathione Transferase (arm)
   GSH + prostaglandin J2 → pmet_RE3533M  (mitochondria)
   Genes: MGST1 or GSTZ1 or GSTK1

118. Glutathione Transferase (No1)
   2.0276e-07 prot_P10620 [extracellular] + pmet_RE3533M [mitochondria] → S-(PGJ2)-glutathione [mitochondria]
   Genes: MGST1

119. Glutathione Transferase (reversible) (arm)
   S-(PGJ2)-glutathione → pmet_RE3533M_REV  (mitochondria)
   Genes: MGST1 or GSTZ1 or GSTK1

120. Glutathione Transferase (reversible) (No1)
   2.8935e-08 prot_P10620 [extracellular] + pmet_RE3533M_REV [mitochondria] → GSH [mitochondria] + prostaglandin J2 [mitochondria]
   Genes: MGST1

121. Glutathione Transferase (arm)
   GSH + delta-12-prostaglandin J2 → pmet_RE3534M  (mitochondria)
   Genes: MGST1 or GSTZ1 or GSTK1

122. Glutathione Transferase (No1)
   2.0276e-07 prot_P10620 [extracellular] + pmet_RE3534M [mitochondria] → S-(9-deoxy-delta9,12-PGD2)-glutathione [mitochondria]
   Genes: MGST1

123. Glutathione Transferase (reversible) (arm)
   S-(9-deoxy-delta9,12-PGD2)-glutathione → pmet_RE3534M_REV  (mitochondria)
   Genes: MGST1 or GSTZ1 or GSTK1

124. Glutathione Transferase (reversible) (No1)
   2.8935e-08 prot_P10620 [extracellular] + pmet_RE3534M_REV [mitochondria] → GSH [mitochondria] + delta-12-prostaglandin J2 [mitochondria]
   Genes: MGST1

125. RE3421M (reversible), EC 1.5.1.29
   delta-12-prostaglandin J2 → prostaglandin J2  (mitochondria)

126. RE3421, EC 1.5.1.29
   prostaglandin J2 → delta-12-prostaglandin J2  (mitochondria)

127. Glutathione Transferase (arm)
   GSH + prostaglandin A1 → pmet_RE3557M  (mitochondria)
   Genes: MGST1 or GSTZ1 or GSTK1

128. Glutathione Transferase (No1)
   2.0276e-07 prot_P10620 [extracellular] + pmet_RE3557M [mitochondria] → S-(PGA1)-glutathione [mitochondria]
   Genes: MGST1

129. Glutathione Transferase (reversible) (arm)
   S-(PGA1)-glutathione → pmet_RE3557M_REV  (mitochondria)
   Genes: MGST1 or GSTZ1 or GSTK1

130. Glutathione Transferase (reversible) (No1)
   2.8935e-08 prot_P10620 [extracellular] + pmet_RE3557M_REV [mitochondria] → GSH [mitochondria] + prostaglandin A1 [mitochondria]
   Genes: MGST1

131. Glutathione Transferase (reversible) (No2)
   2.8935e-08 prot_O43708 [extracellular] + pmet_RE3557M_REV [mitochondria] → GSH [mitochondria] + prostaglandin A1 [mitochondria]
   Genes: GSTZ1

132. Glutathione Transferase (reversible) (No3)
   2.8935e-08 prot_Q9Y2Q3 [extracellular] + pmet_RE3557M_REV [mitochondria] → GSH [mitochondria] + prostaglandin A1 [mitochondria]
   Genes: GSTK1

133. Glutathione Transferase (No2)
   2.0276e-07 prot_O43708 [extracellular] + pmet_RE3557M [mitochondria] → S-(PGA1)-glutathione [mitochondria]
   Genes: GSTZ1

134. Glutathione Transferase (No3)
   2.0276e-07 prot_Q9Y2Q3 [extracellular] + pmet_RE3557M [mitochondria] → S-(PGA1)-glutathione [mitochondria]
   Genes: GSTK1

135. Glutathione Transferase (reversible) (No2)
   2.8935e-08 prot_O43708 [extracellular] + pmet_RE3534M_REV [mitochondria] → GSH [mitochondria] + delta-12-prostaglandin J2 [mitochondria]
   Genes: GSTZ1

136. Glutathione Transferase (reversible) (No3)
   2.8935e-08 prot_Q9Y2Q3 [extracellular] + pmet_RE3534M_REV [mitochondria] → GSH [mitochondria] + delta-12-prostaglandin J2 [mitochondria]
   Genes: GSTK1

137. Glutathione Transferase (No2)
   2.0276e-07 prot_O43708 [extracellular] + pmet_RE3534M [mitochondria] → S-(9-deoxy-delta9,12-PGD2)-glutathione [mitochondria]
   Genes: GSTZ1

138. Glutathione Transferase (No3)
   2.0276e-07 prot_Q9Y2Q3 [extracellular] + pmet_RE3534M [mitochondria] → S-(9-deoxy-delta9,12-PGD2)-glutathione [mitochondria]
   Genes: GSTK1

139. Glutathione Transferase (reversible) (No2)
   2.8935e-08 prot_O43708 [extracellular] + pmet_RE3533M_REV [mitochondria] → GSH [mitochondria] + prostaglandin J2 [mitochondria]
   Genes: GSTZ1

140. Glutathione Transferase (reversible) (No3)
   2.8935e-08 prot_Q9Y2Q3 [extracellular] + pmet_RE3533M_REV [mitochondria] → GSH [mitochondria] + prostaglandin J2 [mitochondria]
   Genes: GSTK1

141. Glutathione Transferase (No2)
   2.0276e-07 prot_O43708 [extracellular] + pmet_RE3533M [mitochondria] → S-(PGJ2)-glutathione [mitochondria]
   Genes: GSTZ1

142. Glutathione Transferase (No3)
   2.0276e-07 prot_Q9Y2Q3 [extracellular] + pmet_RE3533M [mitochondria] → S-(PGJ2)-glutathione [mitochondria]
   Genes: GSTK1

143. Glutathione Transferase (reversible) (No2)
   2.8935e-08 prot_O43708 [extracellular] + pmet_RE3532M_REV [mitochondria] → GSH [mitochondria] + 9-deoxy-delta12-PGD2 [mitochondria]
   Genes: GSTZ1

144. Glutathione Transferase (reversible) (No3)
   2.8935e-08 prot_Q9Y2Q3 [extracellular] + pmet_RE3532M_REV [mitochondria] → GSH [mitochondria] + 9-deoxy-delta12-PGD2 [mitochondria]
   Genes: GSTK1

145. Glutathione Transferase (No2)
   2.0276e-07 prot_O43708 [extracellular] + pmet_RE3532M [mitochondria] → S-(9-deoxy-delta12-PGD2)-glutathione [mitochondria]
   Genes: GSTZ1

146. Glutathione Transferase (No3)
   2.0276e-07 prot_Q9Y2Q3 [extracellular] + pmet_RE3532M [mitochondria] → S-(9-deoxy-delta12-PGD2)-glutathione [mitochondria]
   Genes: GSTK1

147. Glutathione Transferase (reversible) (No2)
   2.8935e-08 prot_O43708 [extracellular] + pmet_RE3554M_REV [mitochondria] → GSH [mitochondria] + prostaglandin A2 [mitochondria]
   Genes: GSTZ1

148. Glutathione Transferase (reversible) (No3)
   2.8935e-08 prot_Q9Y2Q3 [extracellular] + pmet_RE3554M_REV [mitochondria] → GSH [mitochondria] + prostaglandin A2 [mitochondria]
   Genes: GSTK1

149. Glutathione Transferase (No2)
   2.0276e-07 prot_O43708 [extracellular] + pmet_RE3554M [mitochondria] → S-(PGA2)-glutathione [mitochondria]
   Genes: GSTZ1

150. Glutathione Transferase (No3)
   2.0276e-07 prot_Q9Y2Q3 [extracellular] + pmet_RE3554M [mitochondria] → S-(PGA2)-glutathione [mitochondria]
   Genes: GSTK1

151. RE3490, EC 3.1.2.2
   15(S)-HPETE → 15(S)-HEPE + H2O  (cytosol)

152. RE3490C (reversible), EC 3.1.2.2
   15(S)-HEPE + H2O → 15(S)-HPETE  (cytosol)

153. Formation of Thromboxane B2
   H2O + thromboxane A2 → Thromboxane B2  (cytosol)

154. NAD Dependent 11-Hydroxythromboxane B2 Dehydrogenase
   NAD+ + Thromboxane B2 → 11-dehydro-thromboxane B2 + H+ + NADH  (cytosol)

155. Formation of Thromboxane B2 (reversible)
   Thromboxane B2 → H2O + thromboxane A2  (cytosol)

156. (arm)
   (13E)-11alpha-hydroxy-9,15-dioxoprost-13-enoate + H+ + NADPH → pmet_HMR_8546  (cytosol)
   Genes: DHRS4 or CBR1 or CBR3 or ENSG00000284807

157. (No1)
   1.5518e-06 prot_Q9BTZ2 [extracellular] + pmet_HMR_8546 [cytosol] → NADP+ [cytosol] + prostaglandin E1 [cytosol]
   Genes: DHRS4

158. (reversible) (arm)
   NADP+ + prostaglandin E1 → pmet_HMR_8546_REV  (cytosol)
   Genes: DHRS4 or CBR1 or CBR3 or ENSG00000284807

159. (reversible) (No1)
   1.1431e-06 prot_Q9BTZ2 [extracellular] + pmet_HMR_8546_REV [cytosol] → (13E)-11alpha-hydroxy-9,15-dioxoprost-13-enoate [cytosol] + H+ [cytosol] + NADPH [cytosol]
   Genes: DHRS4

160. (reversible) (No2)
   1.1431e-06 prot_P16152 [extracellular] + pmet_HMR_8546_REV [cytosol] → (13E)-11alpha-hydroxy-9,15-dioxoprost-13-enoate [cytosol] + H+ [cytosol] + NADPH [cytosol]
   Genes: CBR1

161. (reversible) (No3)
   1.1431e-06 prot_O75828 [extracellular] + pmet_HMR_8546_REV [cytosol] → (13E)-11alpha-hydroxy-9,15-dioxoprost-13-enoate [cytosol] + H+ [cytosol] + NADPH [cytosol]
   Genes: CBR3

162. (No2)
   1.5518e-06 prot_P16152 [extracellular] + pmet_HMR_8546 [cytosol] → NADP+ [cytosol] + prostaglandin E1 [cytosol]
   Genes: CBR1

163. (No3)
   1.5518e-06 prot_O75828 [extracellular] + pmet_HMR_8546 [cytosol] → NADP+ [cytosol] + prostaglandin E1 [cytosol]
   Genes: CBR3

164. Prostaglandin-Endoperoxide Synthase (arm)
   O2 + 2-arachidonoylglycerol → pmet_RE2050R  (endoplasmic reticulum)
   Genes: PTGS2 or PTGS1

165. Prostaglandin-Endoperoxide Synthase (No1)
   5.2659e-08 prot_P35354 [extracellular] + pmet_RE2050R [endoplasmic reticulum] → 12-hydroperoxyeicosatetraenoate-glyceryl-ester [endoplasmic reticulum]
   Genes: PTGS2

166. Prostaglandin-Endoperoxide Synthase (No2)
   5.2659e-08 prot_P23219 [extracellular] + pmet_RE2050R [endoplasmic reticulum] → 12-hydroperoxyeicosatetraenoate-glyceryl-ester [endoplasmic reticulum]
   Genes: PTGS1

167. Phosphatidate Phosphatase (No1)
   H2O [Golgi apparatus] + 1-lyso-2-arachidonoyl-phosphatidate [Golgi apparatus] + 7.8468e-07 prot_O14495 [extracellular] → Pi [Golgi apparatus] + 2-arachidonoylglycerol [Golgi apparatus]
   Genes: PLPP3

168. Phosphatidate Phosphatase (reversible) (No1)
   Pi [Golgi apparatus] + 2-arachidonoylglycerol [Golgi apparatus] + 7.8468e-07 prot_O14495 [extracellular] → H2O [Golgi apparatus] + 1-lyso-2-arachidonoyl-phosphatidate [Golgi apparatus]
   Genes: PLPP3

169. Phosphatidate Phosphatase (No1)
   H2O [endoplasmic reticulum] + 1-lyso-2-arachidonoyl-phosphatidate [endoplasmic reticulum] + 7.8468e-07 prot_O14495 [extracellular] → Pi [endoplasmic reticulum] + 2-arachidonoylglycerol [endoplasmic reticulum]
   Genes: PLPP3

170. Phosphatidate Phosphatase (reversible) (No1)
   Pi [endoplasmic reticulum] + 2-arachidonoylglycerol [endoplasmic reticulum] + 7.8468e-07 prot_O14495 [extracellular] → H2O [endoplasmic reticulum] + 1-lyso-2-arachidonoyl-phosphatidate [endoplasmic reticulum]
   Genes: PLPP3

171. Long-Chain-Fatty-Acid- Coenzyme A Ligase (arm)
   6,7-dihydro-5-oxo-12-epi-LTB4 + ATP + CoA → pmet_RE3335M  (mitochondria)
   Genes: ACSL4 or ACSL3 or ACSL1 or ACSL6 or ACSL5

172. Long-Chain-Fatty-Acid- Coenzyme A Ligase (No1)
   0.0095785 prot_O60488 [extracellular] + pmet_RE3335M [mitochondria] → 5-oxo-12(R)-hydroxy-eicosa-(8E,10E,14Z)-trienoyl-CoA [mitochondria] + AMP [mitochondria] + PPi [mitochondria]
   Genes: ACSL4

173. Long-Chain-Fatty-Acid- Coenzyme A Ligase (reversible) (arm)
   5-oxo-12(R)-hydroxy-eicosa-(8E,10E,14Z)-trienoyl-CoA + AMP + PPi → pmet_RE3335M_REV  (mitochondria)
   Genes: ACSL4 or ACSL3 or ACSL1 or ACSL6 or ACSL5

174. Long-Chain-Fatty-Acid- Coenzyme A Ligase (reversible) (No1)
   0.00023148 prot_O60488 [extracellular] + pmet_RE3335M_REV [mitochondria] → 6,7-dihydro-5-oxo-12-epi-LTB4 [mitochondria] + ATP [mitochondria] + CoA [mitochondria]
   Genes: ACSL4

175. Long-Chain-Fatty-Acid- Coenzyme A Ligase (reversible) (No2)
   0.00023148 prot_O95573 [extracellular] + pmet_RE3335M_REV [mitochondria] → 6,7-dihydro-5-oxo-12-epi-LTB4 [mitochondria] + ATP [mitochondria] + CoA [mitochondria]
   Genes: ACSL3

176. Long-Chain-Fatty-Acid- Coenzyme A Ligase (reversible) (No3)
   0.00023148 prot_P33121 [extracellular] + pmet_RE3335M_REV [mitochondria] → 6,7-dihydro-5-oxo-12-epi-LTB4 [mitochondria] + ATP [mitochondria] + CoA [mitochondria]
   Genes: ACSL1